Cardiolipin Biosynthesis CL(i-14:0/18:2(9Z,11Z)/i-19:0/i-20:0) (PW244076)

Organism: Homo sapiens
Category: Metabolic

Summary
Cardiolipin (CL) is an important component of the inner mitochondrial membrane where it constitutes about 20% of the total lipid composition. It is essential for the optimal function of numerous enzymes that are involved in mitochondrial energy metabolism (Wikipedia). Cardiolipin biosynthesis occurs mainly in the mitochondria, but there also exists an alternative synthesis route for CDP-diacylglycerol that takes place in the endoplasmic reticulum. This second route may supplement this pathway. All membrane-localized enzymes are coloured dark green in the image. First, dihydroxyacetone phosphate (or glycerone phosphate) from glycolysis is used by the cytosolic enzyme glycerol-3-phosphate dehydrogenase [NAD(+)] to synthesize sn-glycerol 3-phosphate. Second, the mitochondrial outer membrane enzyme glycerol-3-phosphate acyltransferase esterifies an acyl-group to the sn-1 position of sn-glycerol 3-phosphate to form 1-acyl-sn-glycerol 3-phosphate (lysophosphatidic acid or LPA). Third, the enzyme 1-acyl-sn-glycerol-3-phosphate acyltransferase converts LPA into phosphatidic acid (PA or 1,2-diacyl-sn-glycerol 3-phosphate) by esterifying an acyl-group to the sn-2 position of the glycerol backbone. PA is then transferred to the inner mitochondrial membrane to continue cardiolipin synthesis. Fourth, magnesium-dependent phosphatidate cytidylyltransferase catalyzes the conversion of PA into CDP-diacylglycerol. Fifth, CDP-diacylglycerol--glycerol-3-phosphate 3-phosphatidyltransferase synthesizes phosphatidylglycerophosphate (PGP). Sixth, phosphatidylglycerophosphatase and protein-tyrosine phosphatase dephosphorylates PGP to form phosphatidylglycerol (PG). Last, cardiolipin synthase catalyzes the synthesis of cardiolipin by transferring a phosphatidyl group from a second CDP-diacylglycerol to PG. It requires a divalent metal cation cofactor.

Reactions among these elements
1. Dihydroxyacetone phosphate + NADH => Glycerol 3-phosphate + NAD; enzyme: Glycerol-3-phosphate dehydrogenase [NAD(+)], cytoplasmic (GPD1)
2. Isotetradecanoyl-CoA + Glycerol 3-phosphate => Coenzyme A + LysoPA(i-14:0/0:0); enzyme: Glycerol-3-phosphate acyltransferase (GPAM)

Proteins
Glycerol-3-phosphate dehydrogenase [NAD(+)], cytoplasmic (GPD1, P21695); 1-Acyl-sn-glycerol-3-phosphate acyltransferase epsilon (AGPAT5, Q9NUQ2); Phosphatidate cytidylyltransferase 2 (CDS2, O95674); CDP-diacylglycerol--glycerol-3-phosphate 3-phosphatidyltransferase, mitochondrial (PGS1, Q32NB8); Phosphatidylglycerophosphatase and protein-tyrosine phosphatase 1 (PTPMT1, Q8WUK0); Cardiolipin synthase (CRLS1, Q9UJA2); Glycerol-3-phosphate acyltransferase

Genes in the diagram
GPAM

Metabolites
(9Z,11Z)-Octadecadienoyl-CoA; CDP-DG(i-14:0/18:2(9Z,11Z)); CDP-DG(i-19:0/i-20:0); Coenzyme A; Cytidine monophosphate; Cytidine triphosphate; Dihydroxyacetone phosphate; Glycerol 3-phosphate; Hydrogen Ion; Isotetradecanoyl-CoA; LysoPA(i-14:0/0:0); NAD; NADH; PG(16:0/16:0); Phosphate; Pyrophosphate; Water

References
PMID 16678169, PMID 21173190, PMID 22409430, PMID 18238778, PMID 16460752